glycocholate metabolism (bacteria) in an organism or community that the file does not name
Subsystem of Generated by homology with MetaCyc database (JunGeng/Microbiota-D3), a genome-scale metabolic model of an organism or community that the file does not name. It holds 3 reactions and 3 genes.

1. glycocholate hydrolase, EC 3.5.1.24
   glycocholate + H2O → cholate + glycine  (system)
   Genes: WP_002576154.1
   Rhea 19354; KEGG R05835

2. cholate 3alpha-hydroxy dehydrogenase;retinol dehydrogenase 9;cholate 3alpha-dehydrogenase;3alpha hydroxysteroid dehydrogenase III, EC 1.1.1.52
   cholate + NAD+ ⇌ 3-dehydrocholate + NADH + H+  (system)
   Genes: WP_002575952.1
   Evidence: PMID 16299351

3. 3-oxo-cholate 3beta-dehydrogenase;3-dehydrocholate reductase, EC 1.1.1.391
   3-dehydrocholate + NADH + H+ → isocholate + NAD+  (system)
   Genes: WP_002576737.1
   Evidence: PMID 16299351

Genes: WP_002576154.1, WP_002576737.1, WP_002575952.1